Pathway: Biosynthesis of secondary metabolites - Skermanella cutis (part 3 of 3)
KEGG pathway skt01110
Organism: Skermanella cutis (Prokaryotes > Bacteria > Alphaproteobacteria > Skermanella)
The steps and any description are KEGG's general ones. This genome's genes are matched to them by orthology.

Further reactions:
  N-Acetyl-L-glutamate 5-semialdehyde <=> N-Acetyl-L-glutamate 5-phosphate. N-Acetyl-L-glutamate 5-semialdehyde + Orthophosphate + NADP+ <=> N-Acetyl-L-glutamate 5-phosphate + NADPH + H+ (R03443, EC 1.2.1.38). Catalysed by N-acetyl-gamma-glutamyl-phosphate reductase: IGS68_23715.
  L-Ornithine <=> Putrescine. L-Ornithine <=> Putrescine + CO2 (R00670, EC 4.1.1.17). Catalysed by ornithine decarboxylase: IGS68_12770, IGS68_17485, IGS68_24365.
  sn-Glycerol 3-phosphate <=> Glycerone phosphate. sn-Glycerol 3-phosphate + NAD+ <=> Glycerone phosphate + NADH + H+ (R00842, EC 1.1.1.94). Catalysed by glycerol-3-phosphate dehydrogenase (NAD(P)+): IGS68_27265.
  sn-Glycerol 3-phosphate <=> Glycerone phosphate. sn-Glycerol 3-phosphate + NADP+ <=> Glycerone phosphate + NADPH + H+ (R00844, EC 1.1.1.94). Catalysed by glycerol-3-phosphate dehydrogenase (NAD(P)+): IGS68_27265.
  sn-Glycerol 3-phosphate <=> 1-Acyl-sn-glycerol 3-phosphate. Acyl phosphate + sn-Glycerol 3-phosphate <=> 1-Acyl-sn-glycerol 3-phosphate + Orthophosphate (R12241, EC 2.3.1.275). Catalysed by acyl phosphate:glycerol-3-phosphate acyltransferase: plsY (IGS68_13900).
  D-Ribulose 5-phosphate <=> D-Xylulose 5-phosphate (R01529, EC 5.1.3.1). Catalysed by ribulose-phosphate 3-epimerase: rpe (IGS68_23900), IGS68_27310.
  2-Polyprenyl-6-methoxyphenol <=> 2-Polyprenyl-6-methoxy-1,4-benzoquinone. 2-Polyprenyl-6-methoxyphenol + Oxygen <=> 2-Polyprenyl-6-methoxy-1,4-benzoquinone + H2O (R08773, EC 1.14.13.-). Catalysed by 2-octaprenyl-6-methoxyphenol hydroxylase: IGS68_00550.
  2-Polyprenyl-6-methoxy-1,4-benzoquinone <=> 2-Polyprenyl-3-methyl-6-methoxy-1,4-benzoquinone. 2-Polyprenyl-6-methoxy-1,4-benzoquinone + S-Adenosyl-L-methionine <=> 2-Polyprenyl-3-methyl-6-methoxy-1,4-benzoquinone + S-Adenosyl-L-homocysteine (R08774). Catalysed by demethylmenaquinone methyltransferase / 2-methoxy-6-polyprenyl-1,4-benzoquinol methylase: ubiE, IGS68_29725.
  2-Polyprenyl-3-methyl-6-methoxy-1,4-benzoquinone <=> 2-Polyprenyl-3-methyl-5-hydroxy-6-methoxy-1,4-benzoquinone. 2-Polyprenyl-3-methyl-6-methoxy-1,4-benzoquinone + Reduced acceptor + Oxygen <=> 2-Polyprenyl-3-methyl-5-hydroxy-6-methoxy-1,4-benzoquinone + Acceptor + H2O (R08775, EC 1.14.13.-). Catalysed by 3-demethoxyubiquinol 3-hydroxylase: IGS68_09565.
  D-Fructose 6-phosphate <=> D-Fructose 1,6-bisphosphate. ATP + D-Fructose 6-phosphate <=> ADP + D-Fructose 1,6-bisphosphate (R00756, EC 2.7.1.11). Catalysed by ATP-dependent phosphofructokinase / diphosphate-dependent phosphofructokinase: IGS68_07025.
  D-Fructose 1,6-bisphosphate <=> Glycerone phosphate + D-Glyceraldehyde 3-phosphate (R01068, EC 4.1.2.13). Catalysed by fructose-bisphosphate aldolase, class II: IGS68_23925; fructose-bisphosphate aldolase, class I: IGS68_06735.
  D-Glyceraldehyde 3-phosphate <=> Glycerone phosphate (R01015, EC 5.3.1.1). Catalysed by triosephosphate isomerase (TIM): IGS68_12460.
  D-Glyceraldehyde 3-phosphate <=> 3-Phospho-D-glyceroyl phosphate. D-Glyceraldehyde 3-phosphate + Orthophosphate + NAD+ <=> 3-Phospho-D-glyceroyl phosphate + NADH + H+ (R01061, EC 1.2.1.12). Catalysed by glyceraldehyde 3-phosphate dehydrogenase (phosphorylating): gap (IGS68_15435).
  D-Glyceraldehyde 3-phosphate + D-Fructose 6-phosphate <=> D-Erythrose 4-phosphate + D-Xylulose 5-phosphate. D-Fructose 6-phosphate + D-Glyceraldehyde 3-phosphate <=> D-Erythrose 4-phosphate + D-Xylulose 5-phosphate (R01067, EC 2.2.1.1). Catalysed by transketolase: tkt (IGS68_15430), tkt (IGS68_16000), IGS68_16030, IGS68_16035, tkt (IGS68_23920).
  D-Glyceraldehyde 3-phosphate + Sedoheptulose 7-phosphate <=> D-Xylulose 5-phosphate + D-Ribose 5-phosphate. Sedoheptulose 7-phosphate + D-Glyceraldehyde 3-phosphate <=> D-Ribose 5-phosphate + D-Xylulose 5-phosphate (R01641, EC 2.2.1.1). Catalysed by transketolase: tkt, IGS68_16030, IGS68_16035.
  D-Ribose 5-phosphate <=> 5-Phospho-alpha-D-ribose 1-diphosphate. ATP + D-Ribose 5-phosphate <=> AMP + 5-Phospho-alpha-D-ribose 1-diphosphate (R01049, EC 2.7.6.1). Catalysed by ribose-phosphate pyrophosphokinase: IGS68_04280.
  D-Ribose 5-phosphate <=> D-Ribulose 5-phosphate (R01056, EC 5.3.1.6). Catalysed by ribose 5-phosphate isomerase B: rpiB (IGS68_23765).
  D-Glyceraldehyde 3-phosphate + Sedoheptulose 7-phosphate <=> D-Erythrose 4-phosphate + D-Fructose 6-phosphate. Sedoheptulose 7-phosphate + D-Glyceraldehyde 3-phosphate <=> D-Erythrose 4-phosphate + D-Fructose 6-phosphate (R08575, EC 2.2.1.2). Catalysed by transaldolase: fsa (IGS68_23475).
  D-Fructose 6-phosphate <=> D-Fructose 1,6-bisphosphate. D-Fructose 1,6-bisphosphate + H2O <=> D-Fructose 6-phosphate + Orthophosphate (R00762, EC 3.1.3.11). Catalysed by fructose-1,6-bisphosphatase II / sedoheptulose-1,7-bisphosphatase: glpX (IGS68_16075).
  D-Fructose 6-phosphate <=> D-Fructose 1,6-bisphosphate. Diphosphate + D-Fructose 6-phosphate <=> Orthophosphate + D-Fructose 1,6-bisphosphate (R00764, EC 2.7.1.90). Catalysed by ATP-dependent phosphofructokinase / diphosphate-dependent phosphofructokinase: IGS68_07025.
  2-Oxoadipate <=> Glutaryl-CoA. 2-Oxoadipate + CoA + NAD+ <=> Glutaryl-CoA + CO2 + NADH + H+ (R01933, EC 1.2.1.-). Catalysed by dihydrolipoyl dehydrogenase: lpdA, IGS68_23495; 2-oxoglutarate dehydrogenase E2 component (dihydrolipoamide succinyltransferase): odhB.
  Glutaryl-CoA <=> Crotonoyl-CoA. Glutaryl-CoA + Electron-transferring flavoprotein <=> Crotonoyl-CoA + Reduced electron-transferring flavoprotein + CO2 (R02488, EC 1.3.8.6). Catalysed by glutaryl-CoA dehydrogenase: IGS68_16935, IGS68_23780.
  Indole <=> L-Tryptophan. L-Serine + Indole <=> L-Tryptophan + H2O (R00674, EC 4.2.1.20). Catalysed by tryptophan synthase alpha chain: IGS68_21225; tryptophan synthase beta chain: trpB.
  L-Arginine <=> Urea + L-Ornithine. L-Arginine + H2O <=> L-Ornithine + Urea (R00551, EC 3.5.3.1). Catalysed by arginase: rocF (IGS68_32295).
  Urea <=> Urea-1-carboxylate. ATP + Urea + HCO3- <=> ADP + Orthophosphate + Urea-1-carboxylate (R00774, EC 6.3.4.6). Catalysed by urea/guanidine carboxylase: uca (IGS68_28345).
  Urea-1-carboxylate <=> CO2. Urea-1-carboxylate + H2O <=> 2 CO2 + 2 Ammonia (R00005, EC 3.5.1.54). Catalysed by allophanate hydrolase: atzF (IGS68_23155), atzF (IGS68_28350).
  Agmatine <=> N-Carbamoylputrescine. Agmatine + H2O <=> N-Carbamoylputrescine + Ammonia (R01416, EC 3.5.3.12). Catalysed by agmatine deiminase: aguA (IGS68_06675).
  Propanoyl-CoA <=> (S)-Methylmalonyl-CoA. ATP + Propanoyl-CoA + HCO3- <=> ADP + Orthophosphate + (S)-Methylmalonyl-CoA (R01859, EC 6.4.1.3). Catalysed by propionyl-CoA carboxylase alpha subunit: IGS68_14710; propionyl-CoA carboxylase beta subunit: IGS68_14715.
  Prephenate <=> 3-(4-Hydroxyphenyl)pyruvate. Prephenate + NAD+ <=> 3-(4-Hydroxyphenyl)pyruvate + CO2 + NADH + H+ (R01728, EC 1.3.1.12). Catalysed by cyclohexadieny/prephenate dehydrogenase: IGS68_10480.
  Isocitrate <=> Oxalosuccinate. Isocitrate + NADP+ <=> Oxalosuccinate + NADPH + H+ (R01899, EC 1.1.1.42). Catalysed by isocitrate dehydrogenase: IGS68_22695.
  Oxalosuccinate <=> 2-Oxoglutarate. Oxalosuccinate <=> 2-Oxoglutarate + CO2 (R00268, EC 1.1.1.42). Catalysed by isocitrate dehydrogenase: IGS68_22695.
  (S)-Malate <=> Fumarate. (S)-Malate <=> Fumarate + H2O (R01082, EC 4.2.1.2). Catalysed by fumarate hydratase, class II: fumC (IGS68_06975).
  D-Glucose 1-phosphate <=> alpha-D-Glucose 6-phosphate (R00959, EC 5.4.2.2). Catalysed by phosphoglucomutase: IGS68_06085.
  alpha-D-Glucose 6-phosphate <=> beta-D-Glucose 6-phosphate (R02739, EC 5.3.1.9). Catalysed by glucose-6-phosphate isomerase: pgi (IGS68_20335).
  beta-D-Glucose 6-phosphate <=> D-Glucono-1,5-lactone 6-phosphate. beta-D-Glucose 6-phosphate + NADP+ <=> D-Glucono-1,5-lactone 6-phosphate + NADPH + H+ (R02736, EC 1.1.1.363, 1.1.1.49). Catalysed by glucose-6-phosphate 1-dehydrogenase: zwf (IGS68_15210).
  beta-D-Glucose 6-phosphate <=> D-Glucono-1,5-lactone 6-phosphate. beta-D-Glucose 6-phosphate + NAD+ <=> D-Glucono-1,5-lactone 6-phosphate + NADH + H+ (R10907, EC 1.1.1.363). Catalysed by glucose-6-phosphate 1-dehydrogenase: zwf.
  alpha-D-Glucose 6-phosphate <=> beta-D-Fructose 6-phosphate (R02740, EC 5.3.1.9). Catalysed by glucose-6-phosphate isomerase: pgi.
  alpha-D-Glucose 6-phosphate <=> D-Fructose 6-phosphate (R13199, EC 5.3.1.9). Catalysed by glucose-6-phosphate isomerase: pgi.
  D-Glucose 1-phosphate <=> D-Glucose 6-phosphate (R08639, EC 5.4.2.2). Catalysed by phosphoglucomutase: IGS68_06085.
  D-Glucose 6-phosphate <=> D-Glucose. ATP + D-Glucose <=> ADP + D-Glucose 6-phosphate (R00299, EC 2.7.1.2). Catalysed by glucokinase: IGS68_05070.
  D-Glucose <=> D-Glucono-1,5-lactone. D-Glucose + Quinone <=> D-Glucono-1,5-lactone + Hydroquinone (R00305, EC 1.1.5.9). Catalysed by glucose dehydrogenase: IGS68_32360.
  D-Glucono-1,5-lactone <=> D-Gluconic acid. D-Glucono-1,5-lactone + H2O <=> D-Gluconic acid (R01519, EC 3.1.1.17). Catalysed by gluconolactonase: IGS68_13985, IGS68_18925.
  D-Glucose <=> D-Glucono-1,5-lactone. D-Glucose + Ubiquinone <=> D-Glucono-1,5-lactone + Ubiquinol (R06620, EC 1.1.5.2). Catalysed by quinoprotein glucose dehydrogenase: IGS68_25085.
  D-Glucose 6-phosphate <=> D-Fructose 6-phosphate (R00771, EC 5.3.1.9). Catalysed by glucose-6-phosphate isomerase: pgi.
  D-Glucose 6-phosphate <=> 1D-myo-Inositol 3-phosphate (R07324, EC 5.5.1.4). Catalysed by myo-inositol-1-phosphate synthase: IGS68_04540, IGS68_09810.
  1D-myo-Inositol 3-phosphate <=> myo-Inositol. 1D-myo-Inositol 3-phosphate + H2O <=> myo-Inositol + Orthophosphate (R01187, EC 3.1.3.25). Catalysed by myo-inositol-1(or 4)-monophosphatase: IGS68_04830, IGS68_07255.
  myo-Inositol <=> 2,4,6/3,5-Pentahydroxycyclohexanone. myo-Inositol + NAD+ <=> 2,4,6/3,5-Pentahydroxycyclohexanone + NADH + H+ (R01183, EC 1.1.1.18). Catalysed by myo-inositol 2-dehydrogenase / D-chiro-inositol 1-dehydrogenase: iolG (IGS68_10735).
  Starch <=> D-Glucose 1-phosphate. Starch + Orthophosphate <=> Amylose + D-Glucose 1-phosphate (R02111, EC 2.4.1.1). Catalysed by glycogen phosphorylase: glgP (IGS68_11190), IGS68_16495, glgP (IGS68_26655); 4-alpha-glucanotransferase: malQ (IGS68_14375).
  Starch <=> Maltose + Dextrin. Starch <=> Dextrin + Maltose (R02112, EC 3.2.1.1). Catalysed by maltose alpha-D-glucosyltransferase / alpha-amylase: treS (IGS68_14405).
  Maltodextrin <=> Maltose. Maltodextrin + H2O <=> Maltose (R11262, EC 3.2.1.1). Catalysed by maltose alpha-D-glucosyltransferase / alpha-amylase: treS.
  1-Hydroxy-1,2-dihydrolycopene <=> 3,4-Dihydroanhydrorhodovibrin. 1-Hydroxy-1,2-dihydrolycopene + S-Adenosyl-L-methionine <=> 3,4-Dihydroanhydrorhodovibrin + S-Adenosyl-L-homocysteine (R07527, EC 2.1.1.210). Catalysed by demethylspheroidene O-methyltransferase: IGS68_17125.
  3,4-Dihydroanhydrorhodovibrin <=> 3',4'-Dihydrorhodovibrin. 3,4-Dihydroanhydrorhodovibrin + H2O <=> 3',4'-Dihydrorhodovibrin (R07528, EC 4.2.1.131). Catalysed by carotenoid 1,2-hydratase: IGS68_17140.
  3',4'-Dihydrorhodovibrin <=> 3,4,3',4'-Tetrahydrospirilloxanthin. 3',4'-Dihydrorhodovibrin + S-Adenosyl-L-methionine <=> 3,4,3',4'-Tetrahydrospirilloxanthin + S-Adenosyl-L-homocysteine (R07529, EC 2.1.1.210). Catalysed by demethylspheroidene O-methyltransferase: IGS68_17125.
  L-Homoserine <=> O-Succinyl-L-homoserine. Succinyl-CoA + L-Homoserine <=> CoA + O-Succinyl-L-homoserine (R01777, EC 2.3.1.46). Catalysed by homoserine O-acetyltransferase/O-succinyltransferase: IGS68_10465, IGS68_12185, IGS68_15815.
  O-Succinyl-L-homoserine <=> Succinate + L-Cystathionine. O-Succinyl-L-homoserine + L-Cysteine <=> L-Cystathionine + Succinate (R03260, EC 2.5.1.48). Catalysed by cystathionine gamma-synthase: IGS68_13820.
  Succinate <=> Succinyl-CoA. ATP + Succinate + CoA <=> ADP + Orthophosphate + Succinyl-CoA (R00405, EC 6.2.1.5). Catalysed by succinyl-CoA synthetase alpha subunit: sucD (IGS68_23530), sucD (IGS68_33360); succinyl-CoA synthetase beta subunit: sucC (IGS68_23535), sucC (IGS68_33365).
  Succinate <=> Fumarate. Quinone + Succinate <=> Hydroquinone + Fumarate (R02164, EC 1.3.5.1). Catalysed by succinate dehydrogenase flavoprotein subunit: IGS68_14960; succinate dehydrogenase iron-sulfur subunit: IGS68_14965; succinate dehydrogenase cytochrome b subunit: sdhC (IGS68_14950); succinate dehydrogenase membrane anchor subunit: sdhD (IGS68_14955).
  L-Threonine <=> Glycine. L-Threonine <=> Glycine + Acetaldehyde (R00751, EC 4.1.2.48). Catalysed by threonine aldolase: IGS68_08455.
  L-Threonine <=> 2-Oxobutanoate. L-Threonine <=> 2-Oxobutanoate + Ammonia (R00996, EC 4.3.1.19). Catalysed by threonine dehydratase: ilvA, IGS68_14615, IGS68_17500.
  Chlorobactene <=> Hydroxychlorobactene. Chlorobactene + H2O <=> Hydroxychlorobactene (R07543, EC 4.2.1.131). Catalysed by carotenoid 1,2-hydratase: IGS68_17140.
  beta-Citronellol <=> (R)-(+)-Citronellal. beta-Citronellol + NAD+ <=> (R)-(+)-Citronellal + NADH + H+ (R10125, EC 1.1.1.-). Catalysed by citronellol/citronellal dehydrogenase: IGS68_00065.
  Penicillin <=> 6-Aminopenicillanate. Penicillin + H2O <=> Carboxylate + 6-Aminopenicillanate (R02170, EC 3.5.1.11). Catalysed by penicillin G amidase: IGS68_12005, IGS68_17495.
  Penicillin <=> Penicilloic acid. Penicillin + H2O <=> Penicilloic acid (R06363, EC 3.5.2.6). Catalysed by beta-lactamase class A: bla (IGS68_02830).
  Fe-coproporphyrin III <=> Coproporphyrin III. Fe-coproporphyrin III + 2 H+ <=> Coproporphyrin III + Fe2+ (R11329, EC 4.99.1.9). Catalysed by protoporphyrin/coproporphyrin ferrochelatase: hemH.
  Aminofructose 6-phosphate <=> Iminoerythrose 4-phosphate. Aminofructose 6-phosphate + D-Ribose 5-phosphate <=> Iminoerythrose 4-phosphate + Sedoheptulose 7-phosphate (R06590, EC 2.2.1.1). Catalysed by transketolase: tkt, IGS68_16030, IGS68_16035.
  4,4'-Diaponeurosporene <=> 4,4'-Diaponeurosporenic acid. 4,4'-Diaponeurosporene + 3 Reduced acceptor + 3 Oxygen <=> 4,4'-Diaponeurosporenic acid + 3 Acceptor + 4 H2O (R07654). Catalysed by diapolycopene oxygenase: crtI (IGS68_00375).
  4,4'-Diapolycopene <=> 4,4'-Diapolycopenedial. 4,4'-Diapolycopene + 4 Reduced acceptor + 4 Oxygen <=> 4,4'-Diapolycopenedial + 4 Acceptor + 6 H2O (R09671, EC 1.14.99.44). Catalysed by diapolycopene oxygenase: crtI.
  AMP <=> ADP. ATP + AMP <=> 2 ADP (R00127, EC 2.7.4.3). Catalysed by adenylate kinase: IGS68_20000; adenylate kinase: IGS68_08925.
  IMP <=> 1-(5'-Phosphoribosyl)-5-formamido-4-imidazolecarboxamide. IMP + H2O <=> 1-(5'-Phosphoribosyl)-5-formamido-4-imidazolecarboxamide (R01127, EC 3.5.4.10). Catalysed by phosphoribosylaminoimidazolecarboxamide formyltransferase / IMP cyclohydrolase: purH (IGS68_27320).
  IMP <=> Xanthosine 5'-phosphate. IMP + NAD+ + H2O <=> Xanthosine 5'-phosphate + NADH + H+ (R01130, EC 1.1.1.205). Catalysed by IMP dehydrogenase: guaB (IGS68_11600).
  Xanthosine 5'-phosphate <=> Xanthine. Xanthosine 5'-phosphate + Diphosphate <=> Xanthine + 5-Phospho-alpha-D-ribose 1-diphosphate (R02142, EC 2.4.2.22). Catalysed by xanthine phosphoribosyltransferase: gpt (IGS68_01170).
  Xanthosine 5'-phosphate <=> Xanthosine. Xanthosine 5'-phosphate + H2O <=> Xanthosine + Orthophosphate (R02719, EC 3.1.3.5). Catalysed by 5'-nucleotidase: IGS68_00850; 5'/3'-nucleotidase: surE (IGS68_09420), surE (IGS68_10375); 5'-nucleotidase / UDP-sugar diphosphatase: IGS68_21705.
  Xanthosine <=> Xanthine. Xanthosine + Orthophosphate <=> Xanthine + alpha-D-Ribose 1-phosphate (R02297, EC 2.4.2.1). Catalysed by purine-nucleoside phosphorylase: IGS68_02150.
  L-Asparagine <=> L-Aspartate. L-Asparagine + H2O <=> L-Aspartate + Ammonia (R00485, EC 3.5.1.1). Catalysed by L-asparaginase: IGS68_30550.
  Sulfate <=> Adenylyl sulfate. ATP + Sulfate <=> Diphosphate + Adenylyl sulfate (R00529, EC 2.7.7.4). Catalysed by bifunctional enzyme CysN/CysC: cysC (IGS68_25135), cysC (IGS68_32500); sulfate adenylyltransferase subunit 2: cysD (IGS68_25130), cysD (IGS68_32495).
  L-Asparagine <=> L-Aspartate. ATP + L-Aspartate + L-Glutamine + H2O <=> AMP + Diphosphate + L-Asparagine + L-Glutamate (R00578, EC 6.3.5.4). Catalysed by asparagine synthase (glutamine-hydrolysing): asnB (IGS68_03040), IGS68_03380, IGS68_28970.
  N-Acetylornithine <=> L-Ornithine. N-Acetylornithine + H2O <=> Acetate + L-Ornithine (R00669, EC 3.5.1.16). Catalysed by acetylornithine deacetylase: IGS68_15950.
  (S)-Lactate <=> Pyruvate. (S)-Lactate + NAD+ <=> Pyruvate + NADH + H+ (R00703, EC 1.1.1.27). Catalysed by L-lactate dehydrogenase: IGS68_03560.
  Ethanol <=> Acetaldehyde. Ethanol + NAD+ <=> Acetaldehyde + NADH + H+ (R00754, EC 1.1.1.1). Catalysed by S-(hydroxymethyl)glutathione dehydrogenase / alcohol dehydrogenase: IGS68_06225, IGS68_27980; alcohol dehydrogenase, propanol-preferring: IGS68_25575; alcohol / (R,R)-butanediol / aldehyde dehydrogenase: IGS68_33445.
  5-Phosphoribosylamine <=> 5-Phospho-alpha-D-ribose 1-diphosphate. 5-Phosphoribosylamine + Diphosphate + L-Glutamate <=> L-Glutamine + 5-Phospho-alpha-D-ribose 1-diphosphate + H2O (R01072, EC 2.4.2.14). Catalysed by amidophosphoribosyltransferase: IGS68_18560.
  L-Leucine <=> 4-Methyl-2-oxopentanoate. L-Leucine + H2O + NAD+ <=> 4-Methyl-2-oxopentanoate + Ammonia + NADH + H+ (R01088, EC 1.4.1.9). Catalysed by leucine dehydrogenase: IGS68_08205.
  L-Leucine <=> 4-Methyl-2-oxopentanoate. L-Leucine + 2-Oxoglutarate <=> 4-Methyl-2-oxopentanoate + L-Glutamate (R01090, EC 2.6.1.42). Catalysed by branched-chain amino acid aminotransferase: IGS68_04375, IGS68_09745, IGS68_24745.
  Butanoyl-CoA <=> Crotonoyl-CoA. Butanoyl-CoA + FAD <=> FADH2 + Crotonoyl-CoA (R01175, EC 1.3.8.1, 1.3.8.7). Catalysed by butyryl-CoA dehydrogenase: IGS68_00440; acyl-CoA dehydrogenase: IGS68_09430, IGS68_12060, IGS68_13535.
  Phenyllactate <=> Phenylpyruvate. Phenyllactate + NAD+ <=> Phenylpyruvate + NADH + H+ (R01370, EC 1.1.1.237). Catalysed by hydroxycarboxylate dehydrogenase B: IGS68_02365.
  Phenyllactate <=> Phenylpyruvate. Phenyllactate + NADP+ <=> Phenylpyruvate + NADPH + H+ (R01371, EC 1.1.1.237). Catalysed by hydroxycarboxylate dehydrogenase B: IGS68_02365.
  alpha-D-Glucose <=> beta-D-Glucose (R01602, EC 5.1.3.3). Catalysed by aldose 1-epimerase: IGS68_09940, IGS68_14495.
  beta-D-Glucose <=> beta-D-Glucose 6-phosphate. ATP + beta-D-Glucose <=> ADP + beta-D-Glucose 6-phosphate (R01600, EC 2.7.1.2). Catalysed by glucokinase: IGS68_05070.
  Apo-[acyl-carrier protein] <=> Acyl-carrier protein. CoA + Apo-[acyl-carrier protein] <=> Adenosine 3',5'-bisphosphate + Acyl-carrier protein (R01625, EC 2.7.8.7). Catalysed by holo-[acyl-carrier protein] synthase: IGS68_14555.
  alpha-D-Glucose <=> alpha-D-Glucose 6-phosphate. ATP + alpha-D-Glucose <=> ADP + alpha-D-Glucose 6-phosphate (R01786, EC 2.7.1.2). Catalysed by glucokinase: IGS68_05070.
  N-Acetylornithine <=> N-Acetyl-L-glutamate 5-semialdehyde. N-Acetylornithine + 2-Oxoglutarate <=> N-Acetyl-L-glutamate 5-semialdehyde + L-Glutamate (R02283, EC 2.6.1.11). Catalysed by acetylornithine/N-succinyldiaminopimelate aminotransferase: IGS68_21805.
  Prunasin <=> Mandelonitrile. Prunasin + H2O <=> Mandelonitrile + D-Glucose (R02558, EC 3.2.1.21). Catalysed by beta-glucosidase: IGS68_10655.
  (R,R)-Butane-2,3-diol <=> (R)-Acetoin. (R,R)-Butane-2,3-diol + NAD+ <=> (R)-Acetoin + NADH + H+ (R02946, EC 1.1.1.4). Catalysed by meso-butanediol dehydrogenase / (S,S)-butanediol dehydrogenase / diacetyl reductase: IGS68_05830; alcohol / (R,R)-butanediol / aldehyde dehydrogenase: IGS68_33445.
  Prunasin <=> Amygdalin. Prunasin + D-Glucose <=> Amygdalin + H2O (R02985, EC 3.2.1.21). Catalysed by beta-glucosidase: IGS68_10655.
  (S)-3-Hydroxybutanoyl-CoA <=> Crotonoyl-CoA. (S)-3-Hydroxybutanoyl-CoA <=> Crotonoyl-CoA + H2O (R03026, EC 4.2.1.150, 4.2.1.17). Catalysed by enoyl-CoA hydratase: IGS68_27765; short-chain-enoyl-CoA hydratase: IGS68_04095, IGS68_04135, IGS68_25055.
  (S)-2-Methylbutanoyl-CoA <=> 2-Methylbut-2-enoyl-CoA. (S)-2-Methylbutanoyl-CoA + Acceptor <=> 2-Methylbut-2-enoyl-CoA + Reduced acceptor (R03172, EC 1.3.8.1, 1.3.8.7). Catalysed by butyryl-CoA dehydrogenase: IGS68_00440; acyl-CoA dehydrogenase: IGS68_09430, IGS68_12060, IGS68_13535.
  (R)-3-(4-Hydroxyphenyl)lactate <=> 3-(4-Hydroxyphenyl)pyruvate. (R)-3-(4-Hydroxyphenyl)lactate + NAD+ <=> 3-(4-Hydroxyphenyl)pyruvate + NADH + H+ (R03337, EC 1.1.1.237). Catalysed by hydroxycarboxylate dehydrogenase B: IGS68_02365.
  (R)-3-(4-Hydroxyphenyl)lactate <=> 3-(4-Hydroxyphenyl)pyruvate. (R)-3-(4-Hydroxyphenyl)lactate + NADP+ <=> 3-(4-Hydroxyphenyl)pyruvate + NADPH + H+ (R03339, EC 1.1.1.237). Catalysed by hydroxycarboxylate dehydrogenase B: IGS68_02365.
  (S,S)-Butane-2,3-diol <=> (S)-Acetoin. (S,S)-Butane-2,3-diol + NAD+ <=> (S)-Acetoin + NADH + H+ (R03707, EC 1.1.1.76). Catalysed by meso-butanediol dehydrogenase / (S,S)-butanediol dehydrogenase / diacetyl reductase: IGS68_05830; meso-butanediol dehydrogenase / (S,S)-butanediol dehydrogenase / diacetyl reductase: IGS68_10845.
  5-Phosphoribosylamine <=> 5'-Phosphoribosylglycinamide. ATP + 5-Phosphoribosylamine + Glycine <=> ADP + Orthophosphate + 5'-Phosphoribosylglycinamide (R04144, EC 6.3.4.13). Catalysed by phosphoribosylamine---glycine ligase: purD (IGS68_17930).
  5'-Phosphoribosylglycinamide <=> 5'-Phosphoribosyl-N-formylglycinamide. 10-Formyltetrahydrofolate + 5'-Phosphoribosylglycinamide <=> Tetrahydrofolate + 5'-Phosphoribosyl-N-formylglycinamide (R04325, EC 2.1.2.2). Catalysed by phosphoribosylglycinamide formyltransferase 1: IGS68_18450.
  5'-Phosphoribosyl-N-formylglycinamide <=> 2-(Formamido)-N1-(5'-phosphoribosyl)acetamidine. ATP + 5'-Phosphoribosyl-N-formylglycinamide + L-Glutamine + H2O <=> ADP + Orthophosphate + 2-(Formamido)-N1-(5'-phosphoribosyl)acetamidine + L-Glutamate (R04463, EC 6.3.5.3). Catalysed by phosphoribosylformylglycinamidine synthase subunit PurS: purS (IGS68_11930); phosphoribosylformylglycinamidine synthase subunit PurQ / glutaminase: purQ; phosphoribosylformylglycinamidine synthase subunit PurL: purL (IGS68_11885).
  2-(Formamido)-N1-(5'-phosphoribosyl)acetamidine <=> Aminoimidazole ribotide. ATP + 2-(Formamido)-N1-(5'-phosphoribosyl)acetamidine <=> ADP + Orthophosphate + Aminoimidazole ribotide (R04208, EC 6.3.3.1). Catalysed by phosphoribosylformylglycinamidine cyclo-ligase: IGS68_18455.
  Aminoimidazole ribotide <=> 5-Carboxyamino-1-(5-phospho-D-ribosyl)imidazole. ATP + Aminoimidazole ribotide + HCO3- <=> ADP + Orthophosphate + 5-Carboxyamino-1-(5-phospho-D-ribosyl)imidazole (R07404, EC 6.3.4.18). Catalysed by 5-(carboxyamino)imidazole ribonucleotide synthase: IGS68_07040.
  5-Carboxyamino-1-(5-phospho-D-ribosyl)imidazole <=> 1-(5-Phospho-D-ribosyl)-5-amino-4-imidazolecarboxylate (R07405, EC 5.4.99.18). Catalysed by 5-(carboxyamino)imidazole ribonucleotide mutase: IGS68_00930, purE (IGS68_07035).
  1-(5-Phospho-D-ribosyl)-5-amino-4-imidazolecarboxylate <=> 1-(5'-Phosphoribosyl)-5-amino-4-(N-succinocarboxamide)-imidazole. ATP + 1-(5-Phospho-D-ribosyl)-5-amino-4-imidazolecarboxylate + L-Aspartate <=> ADP + Orthophosphate + 1-(5'-Phosphoribosyl)-5-amino-4-(N-succinocarboxamide)-imidazole (R04591, EC 6.3.2.6). Catalysed by phosphoribosylaminoimidazole-succinocarboxamide synthase: IGS68_11935, IGS68_13010.
  1-(5'-Phosphoribosyl)-5-amino-4-(N-succinocarboxamide)-imidazole <=> 1-(5'-Phosphoribosyl)-5-amino-4-imidazolecarboxamide. 1-(5'-Phosphoribosyl)-5-amino-4-(N-succinocarboxamide)-imidazole <=> Fumarate + 1-(5'-Phosphoribosyl)-5-amino-4-imidazolecarboxamide (R04559, EC 4.3.2.2). Catalysed by adenylosuccinate lyase: IGS68_11950.
  1-(5'-Phosphoribosyl)-5-amino-4-imidazolecarboxamide <=> 1-(5'-Phosphoribosyl)-5-formamido-4-imidazolecarboxamide. 10-Formyltetrahydrofolate + 1-(5'-Phosphoribosyl)-5-amino-4-imidazolecarboxamide <=> Tetrahydrofolate + 1-(5'-Phosphoribosyl)-5-formamido-4-imidazolecarboxamide (R04560, EC 2.1.2.3). Catalysed by phosphoribosylaminoimidazolecarboxamide formyltransferase / IMP cyclohydrolase: purH.
  (2S,3S)-3-Hydroxy-2-methylbutanoyl-CoA <=> 2-Methylbut-2-enoyl-CoA. (2S,3S)-3-Hydroxy-2-methylbutanoyl-CoA <=> 2-Methylbut-2-enoyl-CoA + H2O (R04204, EC 4.2.1.17). Catalysed by enoyl-CoA hydratase: IGS68_27765.
  2-Octaprenyl-6-methoxy-1,4-benzoquinone <=> 2-Octaprenyl-3-methyl-6-methoxy-1,4-benzoquinone. 2-Octaprenyl-6-methoxy-1,4-benzoquinone + S-Adenosyl-L-methionine <=> 2-Octaprenyl-3-methyl-6-methoxy-1,4-benzoquinone + S-Adenosyl-L-homocysteine (R04990). Catalysed by demethylmenaquinone methyltransferase / 2-methoxy-6-polyprenyl-1,4-benzoquinol methylase: ubiE, IGS68_29725.
  Ethanol <=> Acetaldehyde. Ethanol + 2 Ferricytochrome c <=> 2 Ferrocytochrome c + Acetaldehyde + 2 H+ (R05198, EC 1.1.2.8). Catalysed by alcohol dehydrogenase (cytochrome c): IGS68_14195, IGS68_15465, IGS68_28325.
  2-Octaprenyl-3-methyl-5-hydroxy-6-methoxy-1,4-benzoquinone <=> Ubiquinone-8. 2-Octaprenyl-3-methyl-5-hydroxy-6-methoxy-1,4-benzoquinone + S-Adenosyl-L-methionine <=> Ubiquinone-8 + S-Adenosyl-L-homocysteine (R05614, EC 2.1.1.64). Catalysed by 2-polyprenyl-6-hydroxyphenyl methylase / 3-demethylubiquinone-9 3-methyltransferase: ubiG.
  Protochlorophyllide <=> Divinylprotochlorophyllide. Divinylprotochlorophyllide + 2 H+ <=> Protochlorophyllide (R06271). Catalysed by divinyl protochlorophyllide a 8-vinyl-reductase: bchJ (IGS68_30890).
  Chlorophyllide <=> Protochlorophyllide. Chlorophyllide + Oxidized ferredoxin + 2 ADP + 2 Orthophosphate <=> Protochlorophyllide + Reduced ferredoxin + 2 ATP + 2 H2O (R06282, EC 1.3.7.7). Catalysed by light-independent protochlorophyllide reductase subunit L: IGS68_17020; light-independent protochlorophyllide reductase subunit N: IGS68_17005; light-independent protochlorophyllide reductase subunit B: IGS68_17010.
  Chlorophyllide <=> Chlorophyll a. Chlorophyllide + Phytyl diphosphate <=> Chlorophyll a + Diphosphate (R06284, EC 2.5.1.62). Catalysed by chlorophyll/bacteriochlorophyll a synthase: chlG (IGS68_17210).
  Chlorophyllide b <=> Chlorophyll b. Chlorophyllide b + Phytyl diphosphate <=> Chlorophyll b + Diphosphate (R09067, EC 2.5.1.62). Catalysed by chlorophyll/bacteriochlorophyll a synthase: chlG.
  Chlorophyllide <=> 3-Vinylbacteriochlorophyllide a. Chlorophyllide + 2 Reduced ferredoxin + ATP + H2O + 2 H+ <=> 3-Vinylbacteriochlorophyllide a + 2 Oxidized ferredoxin + ADP + Orthophosphate (R09053, EC 1.3.7.15). Catalysed by 3,8-divinyl chlorophyllide a/chlorophyllide a reductase subunit X: IGS68_17115; 3,8-divinyl chlorophyllide a/chlorophyllide a reductase subunit Y: bchY (IGS68_17110); 3,8-divinyl chlorophyllide a/chlorophyllide a reductase subunit Z: bchZ (IGS68_17105).
  3-Vinylbacteriochlorophyllide a <=> 3-Hydroxyethylbacteriochlorophyllide a. 3-Vinylbacteriochlorophyllide a + H2O <=> 3-Hydroxyethylbacteriochlorophyllide a (R09054, EC 4.2.1.165). Catalysed by 3-vinyl bacteriochlorophyllide hydratase: bchF (IGS68_17000).
  3-Hydroxyethylbacteriochlorophyllide a <=> Bacteriochlorophyllide a. 3-Hydroxyethylbacteriochlorophyllide a + NAD+ <=> Bacteriochlorophyllide a + NADH + H+ (R09055, EC 1.1.1.396). Catalysed by bacteriochlorophyllide a dehydrogenase: bchC (IGS68_17120).
  Bacteriochlorophyllide a <=> Geranylgeranyl bacteriochlorophyllide a. Geranylgeranyl diphosphate + Bacteriochlorophyllide a <=> Geranylgeranyl bacteriochlorophyllide a + Diphosphate (R11514, EC 2.5.1.133). Catalysed by chlorophyll/bacteriochlorophyll a synthase: chlG.
  Chlorophyllide <=> 3-Hydroxyethylchlorophyllide a. Chlorophyllide + H2O <=> 3-Hydroxyethylchlorophyllide a (R09059, EC 4.2.1.165). Catalysed by 3-vinyl bacteriochlorophyllide hydratase: bchF.
  3-Hydroxyethylchlorophyllide a <=> 3-Hydroxyethylbacteriochlorophyllide a. 3-Hydroxyethylchlorophyllide a + 2 Reduced ferredoxin + ATP + H2O + 2 H+ <=> 3-Hydroxyethylbacteriochlorophyllide a + 2 Oxidized ferredoxin + ADP + Orthophosphate (R09060, EC 1.3.7.15). Catalysed by 3,8-divinyl chlorophyllide a/chlorophyllide a reductase subunit X: IGS68_17115; 3,8-divinyl chlorophyllide a/chlorophyllide a reductase subunit Y: bchY; 3,8-divinyl chlorophyllide a/chlorophyllide a reductase subunit Z: bchZ.
  Diplopterol <=> Squalene. Squalene + H2O <=> Diplopterol (R07323, EC 4.2.1.129). Catalysed by squalene-hopene/tetraprenyl-beta-curcumene cyclase: shc (IGS68_20550).
  dTDP-6-deoxy-beta-L-talose <=> dTDP-L-rhamnose (R10279, EC 5.1.3.25). Catalysed by dTDP-L-rhamnose 4-epimerase: IGS68_07560.
  meso-2,3-Butanediol <=> (R)-Acetoin. meso-2,3-Butanediol + NAD+ <=> (R)-Acetoin + NADH + H+ (R10505, EC 1.1.1.-). Catalysed by meso-butanediol dehydrogenase / (S,S)-butanediol dehydrogenase / diacetyl reductase: IGS68_05830; meso-butanediol dehydrogenase / (S,S)-butanediol dehydrogenase / diacetyl reductase: IGS68_10845.
  Bacteriochlorophyll a <=> Geranylgeranyl bacteriochlorophyllide a. Bacteriochlorophyll a + 3 NADP+ <=> Geranylgeranyl bacteriochlorophyllide a + 3 NADPH + 3 H+ (R11226, EC 1.3.1.111). Catalysed by geranylgeranyl diphosphate/geranylgeranyl-bacteriochlorophyllide a reductase: IGS68_17205.
  UDP-glucose <=> D-Glucose 1-phosphate. UTP + D-Glucose 1-phosphate <=> Diphosphate + UDP-glucose (R00289, EC 2.7.7.9). Catalysed by UTP--glucose-1-phosphate uridylyltransferase: galU (IGS68_07795).
  D-Fructose <=> D-Fructose 6-phosphate. ATP + D-Fructose <=> ADP + D-Fructose 6-phosphate (R00760, EC 2.7.1.4). Catalysed by fructokinase: IGS68_11725, IGS68_15205, IGS68_32135.
  Sucrose <=> D-Fructose. Sucrose + H2O <=> D-Fructose + D-Glucose (R00801, EC 3.2.1.20). Catalysed by alpha-glucosidase: IGS68_07885, IGS68_08180, IGS68_20500.
  UDP-glucose <=> alpha,alpha'-Trehalose 6-phosphate. UDP-glucose + alpha-D-Glucose 6-phosphate <=> UDP + alpha,alpha'-Trehalose 6-phosphate (R02737, EC 2.4.1.15). Catalysed by trehalose 6-phosphate synthase: otsA (IGS68_05075).
  alpha,alpha'-Trehalose 6-phosphate <=> alpha,alpha-Trehalose. alpha,alpha'-Trehalose 6-phosphate + H2O <=> alpha,alpha-Trehalose + Orthophosphate (R02778, EC 3.1.3.12). Catalysed by trehalose 6-phosphate phosphatase: otsB (IGS68_05085).
  Prephytoene diphosphate <=> all-trans-Phytoene + Diphosphate (R07270, EC 2.5.1.32). Catalysed by 15-cis-phytoene synthase: IGS68_17150.
  Enzyme N6-(dihydrolipoyl)lysine + NAD+ <=> Enzyme N6-(lipoyl)lysine + NADH + H+ (R07618, EC 1.8.1.4). Catalysed by dihydrolipoyl dehydrogenase: lpdA, IGS68_23495.

Other genes on the map:
  IGS68_02565: pyruvate, phosphate dikinase [K01006; EC 2.7.9.1]
  IGS68_32400: pyruvate, phosphate dikinase [K01006; EC 2.7.9.1]
  plsX (IGS68_22400): phosphate acyltransferase PlsX [K03621; EC 2.3.1.274]
  aguB (IGS68_16625): N-carbamoylputrescine amidase [K12251; EC 3.5.1.53]

Modules complete in this genome:
  Valine/isoleucine biosynthesis, pyruvate => valine / 2-oxobutanoate => isoleucine (M00019)
  Cysteine biosynthesis, serine => cysteine (M00021)
  Tryptophan biosynthesis, chorismate => tryptophan (M00023)
  Histidine biosynthesis, PRPP => histidine (M00026)
  Glyoxylate cycle (M00012)
  Threonine biosynthesis, aspartate => homoserine => threonine (M00018)
  Lycopene biosynthesis, geranylgeranyl-PP => lycopene (M00097)
  Trehalose biosynthesis, D-glucose-1P => trehalose (M00565)
  Leucine biosynthesis, 2-oxoisovalerate => 2-oxoisocaproate (M00432)
  dTDP-L-Rha biosynthesis, Glc-1P => dTDP-L-Rha (M00793)
  Spirilloxanthin biosynthesis, bacteria, lycopene => spirilloxanthin (M01039)

Related pathways:
  Glycolysis / Gluconeogenesis; Citrate cycle (TCA cycle); Pentose phosphate pathway; Ascorbate and aldarate metabolism; Ubiquinone and other terpenoid-quinone biosynthesis; Arginine biosynthesis; Purine metabolism; Alanine, aspartate and glutamate metabolism; Glycine, serine and threonine metabolism; Monobactam biosynthesis; Cysteine and methionine metabolism; Valine, leucine and isoleucine degradation; Valine, leucine and isoleucine biosynthesis; Lysine biosynthesis; Penicillin and cephalosporin biosynthesis; Carbapenem biosynthesis; Histidine metabolism; Tryptophan metabolism; Phenylalanine, tyrosine and tryptophan biosynthesis; Novobiocin biosynthesis; Phosphonate and phosphinate metabolism; Cyanoamino acid metabolism; Starch and sucrose metabolism; Streptomycin biosynthesis; Polyketide sugar unit biosynthesis; Acarbose and validamycin biosynthesis; Glycerophospholipid metabolism; alpha-Linolenic acid metabolism; Glyoxylate and dicarboxylate metabolism; Butanoate metabolism; Riboflavin metabolism; Pantothenate and CoA biosynthesis; Porphyrin metabolism; Terpenoid backbone biosynthesis; Carotenoid biosynthesis; Sesquiterpenoid and triterpenoid biosynthesis; Biosynthesis of various antibiotics; Biosynthesis of various plant secondary metabolites; Biosynthesis of siderophore group nonribosomal peptides
